One subsystem of AGORA 1.03 Helicobacter cinaedi CCUG 18818, a genome-scale metabolic model of Helicobacter cinaedi CCUG 18818: 11 reactions and 8 genes.

1. 3,4-Dihydroxy-2-butanone-4-phosphate synthase, EC 4.1.99.12
   D-ribulose 5-phosphate(2-) → 3,4-dihydroxy-2-butanone 4-phosphate + Formate + H+  (cytosol)
   Genes: 537971.5.peg.1041 or (537971.5.peg.1041 and 537971.5.peg.1330)

2. riboflavin synthase, EC 2.5.1.78, 2.5.1.9
   4-(1-D-Ribitylamino)-5-aminouracil + 3,4-dihydroxy-2-butanone 4-phosphate → 6,7-Dimethyl-8-(1-D-ribityl)lumazine + 2 H2O + phosphate  (cytosol)
   Genes: 537971.5.peg.1326

3. riboflavin synthase, EC 2.5.1.9
   2 6,7-Dimethyl-8-(1-D-ribityl)lumazine → 4-(1-D-Ribitylamino)-5-aminouracil + Riboflavin  (cytosol)
   Genes: 537971.5.peg.192

4. Riboflavin Kinase, EC 2.7.1.26
   ATP + Riboflavin → ADP + FMN + H+  (cytosol)
   Genes: 537971.5.peg.659

5. FMN Adenylyltransferase, EC 2.7.7.2
   ATP + FMN + H+ → FAD + Diphosphate  (cytosol)
   Genes: 537971.5.peg.659

6. Ferroxidase, EC 1.16.3.1
   4 Fe2+ + 4 H+ + O2 → 4 Fe3+ + 2 H2O  (cytosol)
   Genes: 537971.5.peg.1040

7. GTP cyclohydrolase II
   GTP + 3 H2O → 2,5-Diamino-6-hydroxy-4-(5-phosphoribosylamino)-pyrimidine + Formate + 2 H+ + Diphosphate  (cytosol)
   Genes: 537971.5.peg.1041 or 537971.5.peg.1330

8. diaminohydroxyphosphoribosylaminopyrimidine deaminase
   2,5-Diamino-6-hydroxy-4-(5-phosphoribosylamino)-pyrimidine + H2O + H+ → 5-Amino-6-(5-phosphoribosylamino)uracil + Ammonium  (cytosol)
   Genes: 537971.5.peg.1883

9. 5-amino-6-(5-phosphoribosylamino)uracil reductase, EC 1.1.1.193
   5-Amino-6-(5-phosphoribosylamino)uracil + H+ + NADPH → 5-Amino-6-(5-phosphoribitylamino)uracil + NADP+  (cytosol)
   Genes: 537971.5.peg.1883

10. pyrimidine phosphatase, EC 3.1.3.-, 3.1.3.104
   5-Amino-6-(5-phosphoribitylamino)uracil + H2O → 4-(1-D-Ribitylamino)-5-aminouracil + phosphate  (cytosol)

11. GTP diphosphokinase, EC 2.7.6.5
   ATP + GTP → AMP + Guanosine 3-diphosphate 5-triphosphate + H+  (cytosol)
   Genes: 537971.5.peg.1889

Genes: 537971.5.peg.1883, 537971.5.peg.1041, 537971.5.peg.1330, 537971.5.peg.1040, 537971.5.peg.659, 537971.5.peg.1889, 537971.5.peg.1326, 537971.5.peg.192

Subsystem: Vitamin B2 metabolism